KBase model GCF_000300135.1: Terpenoid backbone biosynthesis
Organism: Leuconostoc carnosum JB16
9 reactions and 7 genes.
The model file names no subsystems; reactions are grouped by the subsystem or pathway that their identifiers have in BiGG, VMH, KEGG or MetaCyc, so a group may be only a fragment of its pathway.

- 2 NADPH + 2 H+ + HMG-CoA → 2 NADP + CoA + Mevalonic acid in the cytosol. (R)-Mevalonate:NADP+ oxidoreductase (CoA acylating) (EC 1.1.1.34), no gene assigned.
- ATP + Mevalonic acid ⇌ ADP + H+ + 5-phosphomevalonate in the cytosol. ATP:(R)-mevalonate 5-phosphotransferase (EC 2.7.1.36), encoded by C270_RS04980.
- ATP + H+ + 5-phosphomevalonate ⇌ ADP + 5-diphosphomevalonate in the cytosol. ATP:(R)-5-phosphomevalonate phosphotransferase (EC 2.7.4.2), encoded by C270_RS05105.
- ATP + 5-diphosphomevalonate → ADP + Phosphate + CO2 + Isopentenyldiphosphate in the cytosol. ATP:(R)-5-diphosphomevalonate carboxy-lyase (adding ATP; isopentenyl-diphosphate-forming) (EC 4.1.1.33), encoded by C270_RS05100.
- Isopentenyldiphosphate + Farnesyldiphosphate → PPi + H+ + Geranylgeranyl diphosphate in the cytosol. trans,trans-Farnesyl-diphosphate:isopentenyl-diphosphate farnesyltranstransferase (EC 2.5.1.29), encoded by C270_RS01105.
- Isopentenyldiphosphate ⇌ DMAPP in the cytosol. Isopentenyl-diphosphate delta3-delta2-isomerase (EC 5.3.3.2), encoded by C270_RS05110.
- Isopentenyldiphosphate + DMAPP → PPi + H+ + Geranyldiphosphate in the cytosol. Dimethylallyl-diphosphate:isopentenyl-diphosphate (EC 2.5.1.1), encoded by C270_RS05805.
- Isopentenyldiphosphate + Geranyldiphosphate → PPi + H+ + Farnesyldiphosphate in the cytosol. Geranyl-diphosphate:isopentenyl-diphosphate geranyltrans-transferase (EC 2.5.1.10), encoded by C270_RS05805.
- 8 Isopentenyldiphosphate + Farnesyldiphosphate ⇌ 8 PPi + 8 H+ + Bactoprenyl diphosphate in the cytosol. Undecaprenyl diphosphate synthase (EC 2.5.1.31), encoded by C270_RS05060.

Genes: C270_RS01105, C270_RS05110, C270_RS05100, C270_RS04980, C270_RS05805, C270_RS05105, C270_RS05060